One subsystem of Escherichia_47 (cgj-tang/MAMBO_MCMC_run), a genome-scale metabolic model of Escherichia coli IHE3034: 11 reactions and 7 genes.
The model file names no subsystems; reactions are grouped by the subsystem or pathway that their identifiers have in BiGG, VMH, KEGG or MetaCyc, so a group may be only a fragment of its pathway.

1. (S)-2-Aceto-2-hydroxybutanoate:NADP+ oxidoreductase (isomerizing), EC 1.1.1.86, 5.4.99.3
   2-Aceto-2-hydroxybutanoate <=> (R)-3-Hydroxy-3-methyl-2-oxopentanoate  (cytosol_0)
   Genes: (fig|714962.3.peg.4259) or (fig|714962.3.peg.4259)

2. 2 3 Dihydroxy 3 methylpentanoate NADP oxidoreductase isomerizing, EC 1.1.1.86
   NADP + 2,3-Dihydroxy-3-methylvalerate <=> NADPH + H+ + (R)-3-Hydroxy-3-methyl-2-oxopentanoate  (cytosol_0)
   Genes: (fig|714962.3.peg.4259) or (fig|714962.3.peg.4259)

3. L-Valine:pyruvate aminotransferase, EC 2.6.1.66
   Pyruvate + L-Valine <=> L-Alanine + 3-Methyl-2-oxobutanoate  (cytosol_0)
   Genes: fig|714962.3.peg.4058

4. acetyl CoA 3 methyl 2 oxobutanoate C acetyltransferase thioester hydrolysing carboxymethyl forming, EC 2.3.3.13, 4.1.3.12
   H2O + Acetyl-CoA + 3-Methyl-2-oxobutanoate => CoA + H+ + 2-Isopropylmalate  (cytosol_0)
   Genes: fig|714962.3.peg.81

5. 2-Isopropylmalate hydro-lyase, EC 4.2.1.33
   2-Isopropylmalate <=> H2O + 2-Isopropylmaleate  (cytosol_0)
   Genes: (fig|714962.3.peg.78) or (fig|714962.3.peg.79) or ((fig|714962.3.peg.78) and (fig|714962.3.peg.79))

6. 3-Isopropylmalate hydro-lyase, EC 4.2.1.33
   3-Isopropylmalate <=> H2O + 2-Isopropylmaleate  (cytosol_0)
   Genes: (fig|714962.3.peg.78) or (fig|714962.3.peg.79) or ((fig|714962.3.peg.79) and (fig|714962.3.peg.78))

7. 3-Isopropylmalate:NAD+ oxidoreductase, EC 1.1.1.85
   NAD + 3-Isopropylmalate <=> NADH + H+ + 2-isopropyl-3-oxosuccinate  (cytosol_0)
   Genes: (fig|714962.3.peg.80) or (fig|714962.3.peg.80)

8. 2-Oxo-4-methyl-3-carboxypentanoate decarboxylation
   H+ + 2-isopropyl-3-oxosuccinate => CO2 + 4MOP  (cytosol_0)
   Genes: fig|714962.3.peg.80

9. 2 3 Dihydroxy 3 methylpentanoate hydro lyase, EC 4.2.1.9
   2,3-Dihydroxy-3-methylvalerate => H2O + 3MOP  (cytosol_0)
   Genes: fig|714962.3.peg.4256

10. 2R 3S 3 methylmalate NAD oxidoreductase, EC 1.1.1.85
   NADH + CO2 + 2-Oxobutyrate <=> NAD + D-erythro-3-Methylmalate  (cytosol_0)
   Genes: fig|714962.3.peg.80

11. 2 3 Dihydroxy 3 methylbutanoate NADP oxidoreductase isomerizing, EC 1.1.1.86
   NADP + 2,3-Dihydroxy-isovalerate <=> NADPH + H+ + 2-Oxo-3-hydroxyisovalerate  (cytosol_0)
   Genes: (fig|714962.3.peg.4259) or (fig|714962.3.peg.4259)

Subsystem: Valine, leucine and isoleucine biosynthesis